Organism: Rattus norvegicus
Category: Metabolic

## Summary
A triglyceride (TG, triacylglycerol, TAG, or triacylglyceride) is an ester derived from glycerol and three fatty acids. Triglycerides are the main constituents of body fat in humans and other animals, as well as vegetable fat. They are also present in the blood to enable the bidirectional transference of adipose fat and blood glucose from the liver, and are a major component of human skin oils (Wikipedia). De novo biosynthesis of triglycerides is also known as the phosphatidic acid pathway, and it is mainly associated with the liver and adipose tissue. All membrane-localized enzymes are coloured dark green in the image. First, dihydroxyacetone phosphate (or glycerone phosphate) from glycolysis is used by the cytosolic enzyme glycerol-3-phosphate dehydrogenase [NAD(+)] to synthesize sn-glycerol 3-phosphate. Second, the mitochondrial outer membrane enzyme glycerol-3-phosphate acyltransferase esterifies an acyl-group to the sn-1 position of sn-glycerol 3-phosphate to form 1-acyl-sn-glycerol 3-phosphate (lysophosphatidic acid or LPA). The next three steps are localized to the endoplasmic reticulum membrane. The enzyme 1-acyl-sn-glycerol-3-phosphate acyltransferase converts LPA into phosphatidic acid (1,2-diacyl-sn-glycerol 3-phosphate) by esterifying an acyl-group to the sn-2 position of the glycerol backbone. Next, magnesium-dependent phosphatidate phosphatase catalyzes the conversion of phosphatidic acid into diacylglycerol. Last, the enzyme diacylglycerol O-acyltransferase synthesizes triacylglycerol from diacylglycerol and a fatty acyl-CoA.

## Reactions and transport
1. NADH + Dihydroxyacetone phosphate + Hydrogen Ion => NAD + Glycerol 3-phosphate; catalysed by Glycerol-3-phosphate dehydrogenase [NAD(+)], cytoplasmic (Gpd1l)
2. Glycerol 3-phosphate + cis-Vaccenoyl-CoA => Coenzyme A + LPA(18:1(11Z)/0:0); catalysed by Glycerol-3-phosphate acyltransferase 2, mitochondrial (Gpat2)
3. Transport: LPA(18:1(11Z)/0:0) [Mitochondrial Outer Membrane] => LPA(18:1(11Z)/0:0) [Endoplasmic Reticulum Membrane]
4. Linoleoyl-CoA + LPA(18:1(11Z)/0:0) => Coenzyme A + PA(18:1(11Z)/18:2(9Z,12Z)); catalysed by 1-acylglycerol-3-phosphate O-acyltransferase 1
5. Water + PA(18:1(11Z)/18:2(9Z,12Z)) => DG(18:1(11Z)/18:2(9Z,12Z)/0:0) + Phosphate; catalysed by Lipin 2
6. Docosahexaenoyl-CoA + DG(18:1(11Z)/18:2(9Z,12Z)/0:0) => Coenzyme A + TG(18:1(11Z)/18:2(9Z,12Z)/22:6(4Z,7Z,10Z,13Z,16Z,19Z)); catalysed by Diacylglycerol O-acyltransferase (Dgat1)

## Linked pathways
Glycolysis via Dihydroxyacetone phosphate

## Proteins
Glycerol-3-phosphate dehydrogenase [NAD(+)] (Gpd1l, D3ZAP9); Glycerol-3-phosphate acyltransferase 2, mitochondrial (Gpat2, D3ZI76); 1-acylglycerol-3-phosphate O-acyltransferase 1; Lipin 2; Diacylglycerol O-acyltransferase 1 (Dgat1, Q9ERM3)

## Metabolites
Coenzyme A; DG(18:1(11Z)/18:2(9Z,12Z)/0:0); Dihydroxyacetone phosphate; Docosahexaenoyl-CoA; Glycerol 3-phosphate; Hydrogen Ion; LPA(18:1(11Z)/0:0); Linoleoyl-CoA; NAD; NADH; PA(18:1(11Z)/18:2(9Z,12Z)); Phosphate; TG(18:1(11Z)/18:2(9Z,12Z)/22:6(4Z,7Z,10Z,13Z,16Z,19Z)); Water; cis-Vaccenoyl-CoA

Pathway: De Novo Triacylglycerol Biosynthesis TG(18:1(11Z)/18:2(9Z,12Z)/22:6(4Z,7Z,10Z,13Z,16Z,19Z)) (SMP0090181, PW091201)